One subsystem of Opitutus_sp_GAS368 (AuReMe/HoloInteract), a genome-scale metabolic model of Opitutus sp. GAS368: 8 reactions and 8 genes.

1. phosphopyruvate hydratase
   2-phospho-D-glycerate <-> phosphoenolpyruvate + H2O  (cytosol)
   Genes: BLU29_RS00160

2. pyruvate kinase
   H+ + phosphoenolpyruvate + ADP -> pyruvate + ATP  (cytosol)
   Genes: BLU29_RS04520

3. 2,3-bisphosphoglycerate-independent phosphoglycerate mutase
   2-phospho-D-glycerate <-> 3-phospho-D-glycerate  (cytosol)
   Genes: BLU29_RS00700

4. transketolase
   D-sedoheptulose 7-phosphate + D-glyceraldehyde 3-phosphate <-> D-ribose 5-phosphate + D-xylulose 5-phosphate  (cytosol)
   Genes: BLU29_RS00420

5. ribose 5-phosphate isomerase B
   D-ribose 5-phosphate <-> D-ribulose 5-phosphate  (cytosol)
   Genes: BLU29_RS02200

6. ribulose-phosphate 3-epimerase
   D-ribulose 5-phosphate <-> D-xylulose 5-phosphate  (cytosol)
   Genes: BLU29_RS15585

7. transketolase
   D-erythrose 4-phosphate + D-xylulose 5-phosphate <-> β-D-fructofuranose 6-phosphate + D-glyceraldehyde 3-phosphate  (cytosol)
   Genes: BLU29_RS00420

8. transaldolase
   D-sedoheptulose 7-phosphate + D-glyceraldehyde 3-phosphate <-> β-D-fructofuranose 6-phosphate + D-erythrose 4-phosphate  (cytosol)
   Genes: (BLU29_RS11495) or (BLU29_RS05945)

Subsystem: Rubisco shunt